Phenylalanine metabolism in Helicobacter pylori NQ367
Subsystem of AGORA2 Helicobacter pylori NQ367, a genome-scale metabolic model of Helicobacter pylori NQ367, version 2.01. It holds 9 reactions and 13 genes.
Reactions are grouped by the subsystem they have in other AGORA2 strains.

- D-Erythrose 4-phosphate + H2O + Phosphoenolpyruvate => 2-Dehydro-3-deoxy-D-arabino-heptonate 7-phosphate + phosphate in the cytoplasm. 3-deoxy-D-arabino-heptulosonate 7-phosphate synthetase (EC 4.1.2.15), encoded by HPNQ367_RS00580 and unknown genes. MetaNetX MNXR1486.
- 2-Dehydro-3-deoxy-D-arabino-heptonate 7-phosphate => 3-Dehydroquinate + phosphate in the cytoplasm. 3-dehydroquinate synthase (EC 4.2.3.4), encoded by HPNQ367_RS04960 or WP_001156340.1. MetaNetX MNXR1594.
- 3-Dehydroquinate => 3-Dehydroshikimate + H2O in the cytoplasm. 3-dehydroquinate dehydratase, irreversible (EC 4.2.1.10), encoded by HPNQ367_RS07610 or WP_000699284.1. MetaNetX MNXR55233.
- 3-Dehydroshikimate + H+ + NADPH <=> NADP+ + Shikimate in the cytoplasm. shikimate dehydrogenase (EC 1.1.1.25), encoded by HPNQ367_RS07680 or WP_000769663.1. MetaNetX MNXR55917.
- ATP + Shikimate => ADP + H+ + Shikimate 5-phosphate in the cytoplasm. shikimate kinase (EC 2.7.1.71), encoded by HPNQ367_RS00700 or WP_001164292.1. MetaNetX MNXR4842.
- Phosphoenolpyruvate + Shikimate 5-phosphate <=> 5-O-(1-Carboxyvinyl)-3-phosphoshikimate + phosphate in the cytoplasm. 3-phosphoshikimate 1-carboxyvinyltransferase (EC 2.5.1.19), encoded by HPNQ367_RS02210. MetaNetX MNXR4464.
- 5-O-(1-Carboxyvinyl)-3-phosphoshikimate => chorismate + phosphate in the cytoplasm. chorismate synthase (EC 4.2.3.5), encoded by WP_001094026.1 or HPNQ367_RS06855. MetaNetX MNXR1160.
- chorismate => Prephenate in the cytoplasm. chorismate mutase (EC 5.4.99.5), no gene assigned. MetaNetX MNXR1159.
- 2 L-dopa <=> 2 3-(4-hydroxyphenyl)pyruvate + 2 Ammonium in the cytoplasm. 3,4-dihydroxy-L-phenylalanine:oxygen oxidoreductase (deaminating), encoded by WP_000255244.1.